Glutamate metabolism in Rothia mucilaginosa NUM Rm6536
Subsystem of AGORA2 Rothia mucilaginosa NUM Rm6536, a genome-scale metabolic model of Rothia mucilaginosa NUM Rm6536, version 2.01. It holds 6 reactions and 6 genes.

reaction | equation | compartment | EC | gene rule | PMID
glutamate racemase | D-Glutamate <-> L-glutamate | cytosol | 5.1.1.3 | Rothia_mucilaginosa_NUM_Rm6536__.RAST.CDS.119 | -
Glutamine Synthetase | ATP + L-glutamate + Ammonium -> ADP + L-glutamine + H+ + phosphate | cytosol | 6.3.1.2 | Rothia_mucilaginosa_NUM_Rm6536__.RAST.CDS.1416 or Rothia_mucilaginosa_NUM_Rm6536__.RAST.CDS.165 | -
glutaminase | L-glutamine + H2O -> L-glutamate + Ammonium | cytosol | 1.4.1.13, 1.4.7.1, 3.5.1.2, 3.5.1.38, 4.3.3.6, 6.3.4.2, 6.3.5.2, 6.3.5.4, 6.3.5.5 | Rothia_mucilaginosa_NUM_Rm6536__.RAST.CDS.1575 | -
glutamate dehydrogenase (NAD) | L-glutamate + H2O + NAD+ -> 2-Oxoglutarate + H+ + NADH + Ammonium | cytosol | 1.4.1.4 | Rothia_mucilaginosa_NUM_Rm6536__.RAST.CDS.815 | -
1-pyrroline-5-carboxylate dehydrogenase | 1-Pyrroline-5-carboxylate + 2 H2O + NAD+ -> L-glutamate + H+ + NADH | cytosol | 1.5.1.12 | Rothia_mucilaginosa_NUM_Rm6536__.RAST.CDS.208 | -
1-pyrroline-5-carboxylate dehydrogenase | L-Glutamate 5-semialdehyde + H2O + NAD+ -> L-glutamate + 2 H+ + NADH | cytosol | 1.5.1.12 | Rothia_mucilaginosa_NUM_Rm6536__.RAST.CDS.208 | -

Genes: Rothia_mucilaginosa_NUM_Rm6536__.RAST.CDS.1416, Rothia_mucilaginosa_NUM_Rm6536__.RAST.CDS.165, Rothia_mucilaginosa_NUM_Rm6536__.RAST.CDS.815, Rothia_mucilaginosa_NUM_Rm6536__.RAST.CDS.1575, Rothia_mucilaginosa_NUM_Rm6536__.RAST.CDS.119, Rothia_mucilaginosa_NUM_Rm6536__.RAST.CDS.208